MetaCyc:S-adenosyl-L-methionine salvage II in Arabidopsis thaliana
Subsystem of Model Exported from COBRA Toolbox (emilpaulitz/PCM), a genome-scale metabolic model of Arabidopsis thaliana. It holds 3 reactions and 8 genes.

1. S-adenosyl-L-homocysteine hydrolase (R00192), EC 3.13.2.1
   H2O, water + Adenosylhomocysteine -> Homocysteine + Adenosine  (chloroplast)
   Genes: Potri.001G320500 or Potri.017G059400
   Note: Evidence and GPR from Uniprot or BRENDA

2. 5-Methyltetrahydropteroyltri-L-glutamate:L-homocysteine S-methyltransferase (R04405), EC 2.1.1.14
   Homocysteine + 5-Methyltetrahydropteroyltri-L-glutamate -> L-Methionine + Tetrahydropteroyltri-L-glutamate  (chloroplast)
   Genes: LOC117916496 or lcl_NC_048436.1_prot_XP_034688454.1_690 or lcl_NC_048438.1_prot_XP_034693697.1_185 or lcl_NC_048438.1_prot_XP_034693698.1_186

3. ATP:L-methionine S-adenosyltransferase (R00177), EC 2.5.1.6
   H2O, water + Adenosine 5-triphosphate + L-Methionine -> Orthophosphate + Diphosphate, Pyrophosphate + S-Adenosylmethionine  (chloroplast)
   Genes: GRMZM2G120302_T02.CDS or GRMZM2G120302_T01.CDS
   Note: Evidence and GPR from Uniprot or BRENDA

Genes: LOC117916496, lcl_NC_048436.1_prot_XP_034688454.1_690, lcl_NC_048438.1_prot_XP_034693697.1_185, lcl_NC_048438.1_prot_XP_034693698.1_186, GRMZM2G120302_T02.CDS, GRMZM2G120302_T01.CDS, Potri.001G320500, Potri.017G059400